AGORA 1.03 Listeria monocytogenes serotype 7 SLCC 2482, a genome-scale metabolic model of Listeria monocytogenes serotype 7 SLCC 2482: subsystems with one or two reactions

- 2-Hydroxymuconate <-> 4-Oxalocrotonate in the cytosol. 4-oxalocrotonate tautomerase, encoded by 863767.5.peg.2576.
Subsystem: Benzoate degradation

- L-aspartate(1-) + H+ -> beta-alanine + CO2 in the cytosol. Aspartate 1-Decarboxylase (EC 4.1.1.11, 4.1.1.15), encoded by 863767.5.peg.1965.
Subsystem: beta-Alanine metabolism

- Biotinyl-5-AMP + Diphosphate -> ATP + Biotin + H+ in the cytosol. biotin-[acetyl-CoA-carboxylase] ligase, irreversible, encoded by 863767.5.peg.1969.
- Holocarboxylase (biotin covalent bound to Lys residue of apoC) + ATP + Bicarbonate -> ADP + Carboxybiotin-carboxyl-carrier protein + H+ + phosphate in the cytosol. biotin-carboxyl-carrier-protein:carbon-dioxide ligase (ADP-forming), encoded by 863767.5.peg.1413 and 863767.5.peg.1414 and 863767.5.peg.1969 and 863767.5.peg.1969.
Subsystem: Biotin metabolism

- Benzamide + H2O -> benzoate + Ammonium in the cytosol. Acylamide aminohydrolase, encoded by 863767.5.peg.289.
Subsystem: Aminobenzoate degradation

- 4 H+ [cytosol] + Menaquinol 8 [cytosol] + 0.5 O2 [cytosol] -> H2O [cytosol] + 4 H+ [extracellular space] + Menaquinone 8 [cytosol]. Cytochrome oxidase, proton pump (Menaquinol), no gene assigned.
- H2O + Diphosphate -> H+ + 2 phosphate in the cytosol. Inorganic Diphosphatase (EC 3.6.1.1), encoded by 863767.5.peg.1506.
Subsystem: Oxidative phosphorylation

- dTTP + D-Glucose 1-phosphate + H+ -> dTDP-glucose(2-) + Diphosphate in the cytosol. Glucose-1-Phosphate Thymidylyltransferase (EC 2.7.7.24), encoded by 863767.5.peg.1132.
- dTDP-glucose(2-) -> dTDP-4-dehydro-6-deoxy-alpha-D-glucose(2-) + H2O in the cytosol. DTDPglucose 4, 6-Dehydratase (EC 4.2.1.46), encoded by 863767.5.peg.1134 or 863767.5.peg.1135.
Subsystem: Nucleotide sugar metabolism

- phosphate + Sucrose <-> D-Fructose + D-Glucose 1-phosphate in the cytosol. Glucosyltransferase IV, reversible, encoded by 863767.5.peg.260.
- dTDP-4-dehydro-6-deoxy-L-mannose(2-) + H+ + NADPH <-> dTDP-L-rhamnose + NADP+ in the cytosol. dTDP-4-dehydrorhamnose reductase, reversible, encoded by 863767.5.peg.1136.
Subsystem: Lipopolysaccharide biosynthesis

- L-Glutamyl-tRNA(Glu) + H+ + NADPH -> L-Glutamate 1-semialdehyde + NADP+ + tRNA (Glu) in the cytosol. glutamyl-tRNA reductase (EC 1.2.1.70), encoded by 863767.5.peg.1619.
- ATP + L-glutamate(1-) + tRNA (Glu) -> AMP + L-Glutamyl-tRNA(Glu) + Diphosphate in the cytosol. Glutamyl-tRNA synthetase (EC 6.1.1, 6.1.1.17, 6.1.1.24), encoded by 863767.5.peg.239.
Subsystem: tRNA Charging

- GTP + H2O -> 7,8-dihydroneopterin 3-triphosphate(4-) + Formate + H+ in the cytosol. GTP Cyclohydrolase I (EC 3.5.4.16), encoded by 863767.5.peg.1998.
Subsystem: Tetrahydrobiopterin metabolism

- CO2 + H2O <-> H+ + Bicarbonate in the cytosol. Carboxylic Acid Dissociation, no gene assigned.
Subsystem: Miscellaneous

- H2O + Isochorismate -> 2,3-Dihydro-2,3-dihydroxybenzoate + pyruvate in the cytosol. isochorismatase (EC 3.3.2.1), encoded by 863767.5.peg.636.
Subsystem: Biosynthesis of siderophore group nonribosomal peptides

- ATP + Lipoate <-> lipoyl-AMP(1-) + Diphosphate in the cytosol. RE1944 (EC 2.7.7.63, 6.3.1.20), encoded by 863767.5.peg.813 or 863767.5.peg.981.
Subsystem: Lipoate metabolism

- Naphthyl-2-methyl-succinic acid + Succinyl-CoA <-> Naphthyl-2-methyl-succinyl-CoA + Succinate in the cytosol. Acetyl-CoA:acetoacetyl-CoA transferase, alpha subunit (EC 2.8.3.8), encoded by 863767.5.peg.2238.
Subsystem: Naphthalene degradation

- H2O + Sucrose -> D-Fructose + D-glucose in the cytosol. sucrose hydrolyzing enzyme (EC 2.4.1.10, 2.4.1.4, 2.4.1.9), encoded by 863767.5.peg.186.
Subsystem: Plant polysaccharide degradation

- H2O + Peptide-L-methionine + Oxidized thioredoxin <-> Peptide-L-methionine (R)-S-oxide + Reduced thioredoxin in the cytosol. Peptide-methionine thioredoxin-disulfide S-oxidoreductase, encoded by 863767.5.peg.1925.
Subsystem: Others

- H+ + NADPH + Oxidized thioredoxin <-> NADP+ + Reduced thioredoxin in the cytosol. Thioredoxin reductase (EC 1.8.1.9), encoded by 863767.5.peg.2028 or 863767.5.peg.2488 or 863767.5.peg.2399.
Subsystem: Sulfur metabolism